Pathway: Pyrimidine metabolism - Citrobacter sp. Y3
KEGG pathway ciy00240
Organism: Citrobacter sp. Y3 (Prokaryotes > Bacteria > Enterobacteria > Citrobacter)
The steps and any description are KEGG's general ones. This genome's genes are matched to them by orthology.
Only part of this genome's gene assignments is listed here.
Class: Metabolism > Nucleotide metabolism

Pyrimidine ribonucleotide biosynthesis, UMP => UDP/UTP,CDP/CTP (module M00052, complete in this genome)
1. UMP <=> UDP. ATP + UMP <=> ADP + UDP (R00158, EC 2.7.4.22). Catalysed by uridylate kinase: pyrH (HAP28_05820).
2. UDP <=> UTP. ATP + UDP <=> ADP + UTP (R00156, EC 2.7.4.6). Catalysed by nucleoside-diphosphate kinase: ndk (HAP28_18725).
3. UTP => CTP. ATP + UTP + Ammonia <=> ADP + Orthophosphate + CTP (R00571, EC 6.3.4.2). Catalysed by CTP synthase: pyrG (HAP28_20265). Alternatively: ATP + UTP + L-Glutamine + H2O <=> ADP + Orthophosphate + CTP + L-Glutamate (R00573, EC 6.3.4.2). Catalysed by CTP synthase: pyrG.
4. CTP <=> CDP. ATP + CDP <=> ADP + CTP (R00570, EC 2.7.4.6). Catalysed by nucleoside-diphosphate kinase: ndk.

Pyrimidine deoxyribonucleotide biosynthesis, UDP => dTTP (module M00938, complete in this genome)
1. UDP => dUDP. dUDP + Thioredoxin disulfide + H2O <=> Thioredoxin + UDP (R02018, EC 1.17.4.1). Catalysed by ribonucleoside-diphosphate reductase alpha chain: nrdA (HAP28_17030), nrdE (HAP28_19780); ribonucleoside-diphosphate reductase beta chain: nrdB (HAP28_17035), nrdF (HAP28_19785).
2. dUDP <=> dUTP. ATP + dUDP <=> ADP + dUTP (R02331, EC 2.7.4.6). Catalysed by nucleoside-diphosphate kinase: ndk.
3. dUTP => dUMP. dUTP + H2O <=> dUMP + Diphosphate (R02100, EC 3.6.1.23). Catalysed by dUTP diphosphatase: dut (HAP28_00650).
4. dUMP => dTMP. dUMP + 5,10-Methylenetetrahydrofolate <=> Dihydrofolate + dTMP (R02101, EC 2.1.1.45). Catalysed by thymidylate synthase: thyA (HAP28_20505).
5. dTMP => dTDP. Reaction R02094.
6. dTDP <=> dTTP. ATP + dTDP <=> ADP + dTTP (R02093, EC 2.7.4.6). Catalysed by nucleoside-diphosphate kinase: ndk.

Deoxyribonucleotide biosynthesis, ADP/GDP/CDP/UDP => dATP/dGTP/dCTP/dUTP (module M00053, complete in this genome)
1. ADP => dADP. dADP + Thioredoxin disulfide + H2O <=> Thioredoxin + ADP (R02017, EC 1.17.4.1). Catalysed by ribonucleoside-diphosphate reductase alpha chain: nrdA, nrdE; ribonucleoside-diphosphate reductase beta chain: nrdB, nrdF.
2. dADP => dATP. ATP + dADP <=> ADP + dATP (R01137, EC 2.7.4.6). Catalysed by nucleoside-diphosphate kinase: ndk.
3. New starting compound: GDP => dGDP. dGDP + Thioredoxin disulfide + H2O <=> GDP + Thioredoxin (R02019, EC 1.17.4.1). Catalysed by ribonucleoside-diphosphate reductase alpha chain: nrdA, nrdE; ribonucleoside-diphosphate reductase beta chain: nrdB, nrdF.
4. dGDP => dGTP. ATP + dGDP <=> ADP + dGTP (R01857, EC 2.7.4.6). Catalysed by nucleoside-diphosphate kinase: ndk.
5. New starting compound: CDP => dCDP. dCDP + Thioredoxin disulfide + H2O <=> Thioredoxin + CDP (R02024, EC 1.17.4.1). Catalysed by ribonucleoside-diphosphate reductase alpha chain: nrdA, nrdE; ribonucleoside-diphosphate reductase beta chain: nrdB, nrdF.
6. dCDP <=> dCTP. ATP + dCDP <=> ADP + dCTP (R02326, EC 2.7.4.6). Catalysed by nucleoside-diphosphate kinase: ndk.
7. New starting compound: UDP => dUDP. Reaction R02018 (nrdA, nrdE, nrdB, nrdF), as in step 1 of module M00938.
8. dUDP <=> dUTP. Reaction R02331 (ndk), as in step 2 of module M00938.

De novo pyrimidine biosynthesis, glutamine (+ PRPP) => UMP (module M00051, partly present)
1. L-Glutamine => Carbamoyl phosphate. 2 ATP + L-Glutamine + HCO3- + H2O <=> 2 ADP + Orthophosphate + L-Glutamate + Carbamoyl phosphate (R00575, EC 6.3.5.5). Catalysed by carbamoyl-phosphate synthase large subunit: carB (HAP28_05145); carbamoyl-phosphate synthase small subunit: carA (HAP28_05140).
2. Carbamoyl phosphate => N-Carbamoyl-L-aspartate. Carbamoyl phosphate + L-Aspartate <=> Orthophosphate + N-Carbamoyl-L-aspartate (R01397, EC 2.1.3.2). Catalysed by aspartate carbamoyltransferase catalytic subunit: pyrB (HAP28_22015); aspartate carbamoyltransferase regulatory subunit: pyrI (HAP28_22020).
3. N-Carbamoyl-L-aspartate <=> (S)-Dihydroorotate. Reaction R01993.
4. (S)-Dihydroorotate <=> Orotate. (S)-Dihydroorotate + Quinone <=> Orotate + Hydroquinone (R01868, EC 1.3.5.2). Catalysed by dihydroorotate dehydrogenase: pyrD (HAP28_09355).
5. Orotate + 5-Phospho-alpha-D-ribose 1-diphosphate <=> Orotidine 5'-phosphate. Orotidine 5'-phosphate + Diphosphate <=> Orotate + 5-Phospho-alpha-D-ribose 1-diphosphate (R01870, EC 2.4.2.10). Catalysed by orotate phosphoribosyltransferase: pyrE (HAP28_00640).
6. Orotidine 5'-phosphate => UMP. Orotidine 5'-phosphate <=> UMP + CO2 (R00965, EC 4.1.1.23). Catalysed by orotidine-5'-phosphate decarboxylase: pyrF (HAP28_12920).

Further reactions
Uracil <=> 5,6-Dihydrouracil. 5,6-Dihydrouracil + NAD+ <=> Uracil + NADH + H+ (R00977, EC 1.3.1.1). Catalysed by dihydropyrimidine dehydrogenase (NAD+) subunit PreA: preA (HAP28_17975).
5,6-Dihydrouracil <=> 3-Ureidopropionate. 5,6-Dihydrouracil + H2O <=> 3-Ureidopropionate (R02269, EC 3.5.2.2). Catalysed by dihydropyrimidinase: hydA (HAP28_21065).
Thymine <=> (R)-5,6-Dihydrothymine. (R)-5,6-Dihydrothymine + NAD+ <=> Thymine + NADH + H+ (R11026, EC 1.3.1.1). Catalysed by dihydropyrimidine dehydrogenase (NAD+) subunit PreA: preA.
(R)-5,6-Dihydrothymine <=> (R)-3-Ureidoisobutyrate. (R)-5,6-Dihydrothymine + H2O <=> (R)-3-Ureidoisobutyrate (R03055, EC 3.5.2.2). Catalysed by dihydropyrimidinase: hydA.
3-Oxopropanoate => 3-Hydroxypropanoate. 3-Hydroxypropanoate + NADP+ <=> 3-Oxopropanoate + NADPH + H+ (R09289, EC 1.1.1.-). Catalysed by 3-hydroxy acid dehydrogenase / malonic semialdehyde reductase: ydfG (HAP28_11770).
Uracil => UMP. UMP + Diphosphate <=> Uracil + 5-Phospho-alpha-D-ribose 1-diphosphate (R00966, EC 2.4.2.9). Catalysed by uracil phosphoribosyltransferase: upp (HAP28_18615).
UMP => Uridine. UMP + H2O <=> Uridine + Orthophosphate (R00963, EC 3.1.3.5, 3.1.3.-). Catalysed by 5'-nucleotidase: nagD (HAP28_07915); 5'/3'-nucleotidase: surE (HAP28_20155); pyrimidine 5'-nucleotidase: yjjG (HAP28_21355).
Uridine => UMP. ATP + Uridine <=> ADP + UMP (R00964, EC 2.7.1.48). Catalysed by uridine kinase: udk (HAP28_16335).
Uracil <=> Pseudouridine 5'-phosphate. Uracil + D-Ribose 5-phosphate <=> Pseudouridine 5'-phosphate + H2O (R01055, EC 4.2.1.70). Catalysed by pseudouridylate synthase: HAP28_16675.
UMP => Uracil. UMP + H2O <=> Uracil + D-Ribose 5-phosphate (R12955, EC 3.2.2.10). Catalysed by pyrimidine/purine-5'-nucleotide nucleosidase: ppnN (HAP28_20335).
Uridine => UMP. UTP + Uridine <=> UDP + UMP (R00967). Catalysed by uridine kinase: udk.
Uridine => UMP. GTP + Uridine <=> GDP + UMP (R00968, EC 2.7.1.48). Catalysed by uridine kinase: udk.
Uridine => UMP. ITP + Uridine <=> IDP + UMP (R00970). Catalysed by uridine kinase: udk.
Uridine => Uracil. Uridine + H2O <=> Uracil + D-Ribose (R01080, EC 3.2.2.3, 3.2.2.8). Catalysed by pyrimidine-specific ribonucleoside hydrolase: rihA (HAP28_07820).
Uridine <=> Uracil. Uridine + Orthophosphate <=> Uracil + alpha-D-Ribose 1-phosphate (R01876, EC 2.4.2.2, 2.4.2.3). Catalysed by uridine phosphorylase: udp (HAP28_24705); purine/pyrimidine-nucleoside phosphorylase: ppnP (HAP28_06530).
Uridine => UMP. dGTP + Uridine <=> dGDP + UMP (R01880). Catalysed by uridine kinase: udk.
Uridine => UMP. dTTP + Uridine <=> dTDP + UMP (R02097). Catalysed by uridine kinase: udk.
Uridine => UMP. dCTP + Uridine <=> dCDP + UMP (R02327). Catalysed by uridine kinase: udk.
Uridine => UMP. dUTP + Uridine <=> dUDP + UMP (R02332). Catalysed by uridine kinase: udk.
dUMP => Deoxyuridine. dUMP + H2O <=> Deoxyuridine + Orthophosphate (R02102, EC 3.1.3.5, 3.1.3.89, 3.1.3.-). Catalysed by 5'-nucleotidase: nagD; 5'/3'-nucleotidase: surE; 5'-deoxynucleotidase: yfbR (HAP28_17285); pyrimidine 5'-nucleotidase: yjjG.
Deoxyuridine => dUMP. ATP + Deoxyuridine <=> ADP + dUMP (R02099, EC 2.7.1.21). Catalysed by thymidine kinase: tdk (HAP28_13155).
Deoxyuridine <=> Uracil. Deoxyuridine + Orthophosphate <=> Uracil + 2-Deoxy-D-ribose 1-phosphate (R02484, EC 2.4.2.3, 2.4.2.4). Catalysed by uridine phosphorylase: udp; thymidine phosphorylase: deoA (HAP28_21310).
dTMP => Thymidine. dTMP + H2O <=> Thymidine + Orthophosphate (R01569, EC 3.1.3.5, 3.1.3.89, 3.1.3.-). Catalysed by 5'-nucleotidase: nagD; 5'/3'-nucleotidase: surE; 5'-deoxynucleotidase: yfbR; pyrimidine 5'-nucleotidase: yjjG.
Thymidine => dTMP. ATP + Thymidine <=> ADP + dTMP (R01567, EC 2.7.1.21). Catalysed by thymidine kinase: tdk.
dTMP => Thymine. dTMP + H2O <=> Thymine + 2-Deoxy-D-ribose 1-phosphate (R12956, EC 3.2.2.10). Catalysed by pyrimidine/purine-5'-nucleotide nucleosidase: ppnN.
Thymidine <=> Thymine + 2-Deoxy-D-ribose 1-phosphate. Thymidine + Orthophosphate <=> Thymine + 2-Deoxy-D-ribose 1-phosphate (R01570, EC 2.4.2.2, 2.4.2.4). Catalysed by thymidine phosphorylase: deoA; purine/pyrimidine-nucleoside phosphorylase: ppnP.
dTTP => dTMP. dTTP + H2O <=> dTMP + Diphosphate (R11323, EC 3.6.1.9). Catalysed by nucleoside triphosphate diphosphatase: mazG (HAP28_20270).
UTP => UMP. UTP + H2O <=> UMP + Diphosphate (R00662, EC 3.6.1.9). Catalysed by nucleoside triphosphate diphosphatase: mazG.
UTP => dUTP. UTP + Formate <=> dUTP + CO2 + H2O (R11635, EC 1.1.98.6). Catalysed by ribonucleoside-triphosphate reductase (formate): nrdD (HAP28_22065).
CTP => CMP. CTP + H2O <=> CMP + Diphosphate (R00515, EC 3.6.1.9). Catalysed by nucleoside triphosphate diphosphatase: mazG.
CMP => Cytosine. CMP + H2O <=> Cytosine + D-Ribose 5-phosphate (R00510, EC 3.2.2.10). Catalysed by pyrimidine/purine-5'-nucleotide nucleosidase: ppnN.
Cytosine <=> Cytidine. Cytidine + Orthophosphate <=> Cytosine + alpha-D-Ribose 1-phosphate (R02296, EC 2.4.2.2). Catalysed by purine/pyrimidine-nucleoside phosphorylase: ppnP.
Cytidine => CMP. ATP + Cytidine <=> ADP + CMP (R00513, EC 2.7.1.48). Catalysed by uridine kinase: udk.
CMP => Cytidine. CMP + H2O <=> Cytidine + Orthophosphate (R00511, EC 3.1.3.5, 3.1.3.-). Catalysed by 5'-nucleotidase: nagD; 5'/3'-nucleotidase: surE; pyrimidine 5'-nucleotidase: yjjG.
Cytidine => CMP. UTP + Cytidine <=> UDP + CMP (R00516). Catalysed by uridine kinase: udk.
CMP <=> CDP. ATP + CMP <=> ADP + CDP (R00512, EC 2.7.4.25). Catalysed by CMP/dCMP kinase: cmk (HAP28_09215).
dCMP => Deoxycytidine. dCMP + H2O <=> Deoxycytidine + Orthophosphate (R01664, EC 3.1.3.5, 3.1.3.89, 3.1.3.-). Catalysed by 5'-nucleotidase: nagD; 5'/3'-nucleotidase: surE; 5'-deoxynucleotidase: yfbR; pyrimidine 5'-nucleotidase: yjjG.
dCMP <=> dCDP. ATP + dCMP <=> ADP + dCDP (R01665, EC 2.7.4.25). Catalysed by CMP/dCMP kinase: cmk.
2'-Deoxy-5-hydroxymethylcytidine-5'-diphosphate => 2'-Deoxy-5-hydroxymethylcytidine-5'-triphosphate. 2'-Deoxy-5-hydroxymethylcytidine-5'-diphosphate + ATP <=> 2'-Deoxy-5-hydroxymethylcytidine-5'-triphosphate + ADP (R00139, EC 2.7.4.6). Catalysed by nucleoside-diphosphate kinase: ndk.
Deoxycytidine => Deoxyuridine. Deoxycytidine + H2O <=> Deoxyuridine + Ammonia (R02485, EC 3.5.4.5). Catalysed by cytidine deaminase: cdd (HAP28_16590).
dCTP => dUTP. dCTP + H2O <=> dUTP + Ammonia (R02325, EC 3.5.4.13). Catalysed by dCTP deaminase: dcd (HAP28_16330).
Cytidine => CMP. GTP + Cytidine <=> GDP + CMP (R00517, EC 2.7.1.48). Catalysed by uridine kinase: udk.
Cytidine => CMP. dATP + Cytidine <=> dADP + CMP (R01548). Catalysed by uridine kinase: udk.
Cytidine => Uridine. Cytidine + H2O <=> Uridine + Ammonia (R01878, EC 3.5.4.5). Catalysed by cytidine deaminase: cdd.
Cytidine => CMP. dGTP + Cytidine <=> dGDP + CMP (R02091). Catalysed by uridine kinase: udk.
Cytidine => Cytosine. Cytidine + H2O <=> Cytosine + D-Ribose (R02137, EC 3.2.2.8). Catalysed by pyrimidine-specific ribonucleoside hydrolase: rihA.
Cytidine => CMP. dCTP + Cytidine <=> dCDP + CMP (R02371). Catalysed by uridine kinase: udk.
Cytidine => CMP. dUTP + Cytidine <=> dUDP + CMP (R02372). Catalysed by uridine kinase: udk.
CTP => dCTP. CTP + Formate <=> dCTP + CO2 + H2O (R11636, EC 1.1.98.6). Catalysed by ribonucleoside-triphosphate reductase (formate): nrdD.
2',3'-Cyclic UMP => 3'-UMP. 2',3'-Cyclic UMP + H2O <=> 3'-UMP (R03538, EC 3.1.4.16). Catalysed by 2',3'-cyclic-nucleotide 2'-phosphodiesterase / 3'-nucleotidase: cpdB (HAP28_22245).
3'-UMP => Uridine. 3'-UMP + H2O <=> Uridine + Orthophosphate (R01877, EC 3.1.3.6). Catalysed by 2',3'-cyclic-nucleotide 2'-phosphodiesterase / 3'-nucleotidase: cpdB; 5'/3'-nucleotidase: surE.
2',3'-Cyclic CMP => 3'-CMP. 2',3'-Cyclic CMP + H2O <=> 3'-CMP (R03929, EC 3.1.4.16). Catalysed by 2',3'-cyclic-nucleotide 2'-phosphodiesterase / 3'-nucleotidase: cpdB.
3'-CMP => Cytidine. 3'-CMP + H2O <=> Cytidine + Orthophosphate (R02370, EC 3.1.3.6). Catalysed by 2',3'-cyclic-nucleotide 2'-phosphodiesterase / 3'-nucleotidase: cpdB; 5'/3'-nucleotidase: surE.

Modules complete in this genome
Pyrimidine ribonucleotide biosynthesis, UMP => UDP/UTP,CDP/CTP (M00052)
Deoxyribonucleotide biosynthesis, ADP/GDP/CDP/UDP => dATP/dGTP/dCTP/dUTP (M00053)
Pyrimidine deoxyribonucleotide biosynthesis, UDP => dTTP (M00938)
